Alcanivorax-pacificus (paromita98/RECONSTRUCTION-OF-GENOME-SCALE-METABOLIC-MODEL): 2,4-dinitrotoluene degradation
Organism: Isoalcanivorax pacificus
3 reactions and 3 genes.

reaction | equation | compartment | EC | gene rule | PMID
rxn00671_c0: 2-Methyl-3-oxopropanoate:NAD+ oxidoreductase (CoA-propanoylating) | NAD + CoA + 3-Oxo-2-methylpropanoate → CO2 + NADH + Propionyl-CoA | cytosol | 1.2.1.27 | NZ_CP004387_1_1556265_1557752 or NZ_CP004387_1_2840648_2839215 or NZ_CP004387_1_773321_771885 | -
rxn02424_c0: 3-Oxopropanoate:NAD+ oxidoreductase (decarboxylating, CoA-acetylating) | H2O + NAD + CoA + 3-Oxo-2-methylpropanoate → H+ + NADH + H2CO3 + Propionyl-CoA | cytosol | 1.2.1.27 | NZ_CP004387_1_1556265_1557752 or NZ_CP004387_1_2840648_2839215 or NZ_CP004387_1_773321_771885 | -
rxn15094_c0: (S)-Methylmalonate semialdehyde:NAD+ oxidoreductase (CoA-propanoylating) | NAD + CoA + (2S)-2-methyl-3-oxopropanoate → CO2 + NADH + Propionyl-CoA | cytosol | 1.2.1.27 | NZ_CP004387_1_1556265_1557752 or NZ_CP004387_1_2840648_2839215 or NZ_CP004387_1_773321_771885 | -